Path2Models BMID000000141420: Reactions with no subsystem (part 3 of 10)
Organism: Pseudonocardia dioxanivorans (strain ATCC 55486 / DSM 44775 / JCM 13855 / CB1190)
1032 reactions and 1301 genes.

reaction | equation | compartment | EC | gene rule | PMID
MNXR37316_i | a 3-oxo-cis-Δ9-hexadecenoyl-[acp] + CO(2) + holo-[acyl-carrier protein] ⇌ a cis-Δ7-tetradecenoyl-[acp] + a malonyl-[acp] | intracellular | 2.3.1.41 | MetaCyc_GHMF_2168_MONOMER | -
MNXR37883_i | CO(2) + a 3-oxo-dodecanoyl-[acp] + holo-[acyl-carrier protein] ⇌ a decanoyl-[acp] + a malonyl-[acp] | intracellular | 2.3.1.41 | MetaCyc_GHMF_2168_MONOMER | -
MNXR23951_i | H(+) + NADH(2-) + a trans-Δ2-decenoyl-[acp] ⇌ a decanoyl-[acp] + NAD(+) | intracellular | 1.3.1.9 | MetaCyc_GHMF_3406_MONOMER | -
MNXR63795_i | H(+) + a decanoyl-[acp] + malonyl-CoA ⇌ CoA + CO(2) + a 3-oxo-dodecanoyl-[acp] | intracellular | 2.3.1.41 | MetaCyc_GHMF_2168_MONOMER | -
MNXR23874_i | H(+) + NADPH + a 3-oxo-dodecanoyl-[acp] ⇌ a (R)-3-hydroxydodecanoyl-[acp] + NADP(+) | intracellular | 1.1.1.100 | - | -
MNXR23875_i | H2O + a trans dodec-2-enoyl-[acp] ⇌ a (R)-3-hydroxydodecanoyl-[acp] | intracellular | 4.2.1.59 | - | -
MNXR23892_i | H(+) + a 3-oxo-cis-vaccenoyl-[acp] + NADPH ⇌ a (R)-3-hydroxy-cis-vaccenoyl-[acp] + NADP(+) | intracellular | 1.1.1.100 | - | -
MNXR23893_i | a (R)-3-hydroxy-cis-vaccenoyl-[acp] ⇌ a cis-vaccen-2-enoyl-[acp] + H2O | intracellular | 4.2.1.59 | - | -
MNXR23894_i | H(+) + a cis-vaccen-2-enoyl-[acp] + NADPH ⇌ a cis-vaccenoyl-[acp] + NADP(+) | intracellular | - | - | -
MNXR37890_i | H(+) + cis-vaccenate + holo-[acyl-carrier protein] ⇌ a cis-vaccenoyl-[acp] + H2O | intracellular | 3.1.2.14 | - | -
MNXR64031_i | H(+) + a cis,cis-delta13,25-3-oxo-C44:2-[acp] + NADPH ⇌ a cis,cis-delta13,25-3-hydroxyC44:2-[acp] + NADP(+) | intracellular | 1.1.1.100 | MetaCyc_GHMF_6827_MONOMER or MetaCyc_GHMF_163_MONOMER or MetaCyc_GHMF_223_MONOMER or MetaCyc_GHMF_512_MONOMER or MetaCyc_GHMF_532_MONOMER or MetaCyc_GHMF_555_MONOMER or MetaCyc_GHMF_1190_MONOMER or MetaCyc_GHMF_1381_MONOMER or MetaCyc_GHMF_1385_MONOMER or MetaCyc_GHMF_1482_MONOMER or MetaCyc_GHMF_1483_MONOMER or MetaCyc_GHMF_1503_MONOMER or MetaCyc_GHMF_1508_MONOMER or MetaCyc_GHMF_1569_MONOMER or MetaCyc_GHMF_1836_MONOMER or MetaCyc_GHMF_2267_MONOMER or MetaCyc_GHMF_2274_MONOMER or MetaCyc_GHMF_2282_MONOMER or MetaCyc_GHMF_2292_MONOMER or MetaCyc_GHMF_2309_MONOMER or MetaCyc_GHMF_2382_MONOMER or MetaCyc_GHMF_2465_MONOMER or MetaCyc_GHMF_2490_MONOMER or MetaCyc_GHMF_2574_MONOMER or MetaCyc_GHMF_2591_MONOMER or MetaCyc_GHMF_2619_MONOMER or MetaCyc_GHMF_2621_MONOMER or MetaCyc_GHMF_2625_MONOMER or MetaCyc_GHMF_2640_MONOMER or MetaCyc_GHMF_2641_MONOMER or MetaCyc_GHMF_2706_MONOMER or MetaCyc_GHMF_2709_MONOMER or MetaCyc_GHMF_2710_MONOMER or MetaCyc_GHMF_2719_MONOMER or MetaCyc_GHMF_2959_MONOMER or MetaCyc_GHMF_3138_MONOMER or MetaCyc_GHMF_3154_MONOMER or MetaCyc_GHMF_3260_MONOMER or MetaCyc_GHMF_3397_MONOMER or MetaCyc_GHMF_3407_MONOMER or MetaCyc_GHMF_3753_MONOMER or MetaCyc_GHMF_3759_MONOMER or MetaCyc_GHMF_3764_MONOMER or MetaCyc_GHMF_3938_MONOMER or MetaCyc_GHMF_4032_MONOMER or MetaCyc_GHMF_4126_MONOMER or MetaCyc_GHMF_4134_MONOMER or MetaCyc_GHMF_4141_MONOMER or MetaCyc_GHMF_4167_MONOMER or MetaCyc_GHMF_4170_MONOMER or MetaCyc_GHMF_4233_MONOMER or MetaCyc_GHMF_5548_MONOMER or MetaCyc_GHMF_5551_MONOMER or MetaCyc_GHMF_5565_MONOMER or MetaCyc_GHMF_5740_MONOMER or MetaCyc_GHMF_6227_MONOMER or MetaCyc_GHMF_6273_MONOMER or MetaCyc_GHMF_6385_MONOMER or MetaCyc_GHMF_6535_MONOMER | -
MNXR64012_i | H(+) + a cis-delta19-3-oxo-C38:1-[acp] + NADPH ⇌ a cis-delta19-3-hydroxyC38:1-[acp] + NADP(+) | intracellular | 1.1.1.100 | - | -
MNXR64043_i | H(+) + a cis-delta21-3-oxo-C40:1-[acp] + NADPH ⇌ a cis-delta21-3-hydroxyC40:1-[acp] + NADP(+) | intracellular | 1.1.1.100 | - | -
MNXR64021_i | H(+) + a cis-delta11-3-oxo-C30:1-[acp] + NADPH ⇌ a cis-delta11-3-hydroxyC30:1-[acp] + NADP(+) | intracellular | 1.1.1.100 | - | -
MNXR64035_i | H(+) + a cis-delta9-3-oxo-C28:1-[acp] + NADPH ⇌ a cis-delta9-3-hydroxyC28:1-[acp] + NADP(+) | intracellular | 1.1.1.100 | - | -
MNXR64079_i | H(+) + a cis,cis-delta17,29-3-oxo-C48:2-[acp] + NADPH ⇌ a cis,cis-delta17,29-3-hydroxyC48:2-[acp] + NADP(+) | intracellular | 1.1.1.100 | MetaCyc_GHMF_6827_MONOMER or MetaCyc_GHMF_163_MONOMER or MetaCyc_GHMF_223_MONOMER or MetaCyc_GHMF_512_MONOMER or MetaCyc_GHMF_532_MONOMER or MetaCyc_GHMF_555_MONOMER or MetaCyc_GHMF_1190_MONOMER or MetaCyc_GHMF_1381_MONOMER or MetaCyc_GHMF_1385_MONOMER or MetaCyc_GHMF_1482_MONOMER or MetaCyc_GHMF_1483_MONOMER or MetaCyc_GHMF_1503_MONOMER or MetaCyc_GHMF_1508_MONOMER or MetaCyc_GHMF_1569_MONOMER or MetaCyc_GHMF_1836_MONOMER or MetaCyc_GHMF_2267_MONOMER or MetaCyc_GHMF_2274_MONOMER or MetaCyc_GHMF_2282_MONOMER or MetaCyc_GHMF_2292_MONOMER or MetaCyc_GHMF_2309_MONOMER or MetaCyc_GHMF_2382_MONOMER or MetaCyc_GHMF_2465_MONOMER or MetaCyc_GHMF_2490_MONOMER or MetaCyc_GHMF_2574_MONOMER or MetaCyc_GHMF_2591_MONOMER or MetaCyc_GHMF_2619_MONOMER or MetaCyc_GHMF_2621_MONOMER or MetaCyc_GHMF_2625_MONOMER or MetaCyc_GHMF_2640_MONOMER or MetaCyc_GHMF_2641_MONOMER or MetaCyc_GHMF_2706_MONOMER or MetaCyc_GHMF_2709_MONOMER or MetaCyc_GHMF_2710_MONOMER or MetaCyc_GHMF_2719_MONOMER or MetaCyc_GHMF_2959_MONOMER or MetaCyc_GHMF_3138_MONOMER or MetaCyc_GHMF_3154_MONOMER or MetaCyc_GHMF_3260_MONOMER or MetaCyc_GHMF_3397_MONOMER or MetaCyc_GHMF_3407_MONOMER or MetaCyc_GHMF_3753_MONOMER or MetaCyc_GHMF_3759_MONOMER or MetaCyc_GHMF_3764_MONOMER or MetaCyc_GHMF_3938_MONOMER or MetaCyc_GHMF_4032_MONOMER or MetaCyc_GHMF_4126_MONOMER or MetaCyc_GHMF_4134_MONOMER or MetaCyc_GHMF_4141_MONOMER or MetaCyc_GHMF_4167_MONOMER or MetaCyc_GHMF_4170_MONOMER or MetaCyc_GHMF_4233_MONOMER or MetaCyc_GHMF_5548_MONOMER or MetaCyc_GHMF_5551_MONOMER or MetaCyc_GHMF_5565_MONOMER or MetaCyc_GHMF_5740_MONOMER or MetaCyc_GHMF_6227_MONOMER or MetaCyc_GHMF_6273_MONOMER or MetaCyc_GHMF_6385_MONOMER or MetaCyc_GHMF_6535_MONOMER | -
MNXR21506_i | H(+) + a 3-oxo-glutaryl-[acp] methyl ester + NADPH ⇌ a 3R-hydroxyglutaryl-[acp] methyl ester + NADP(+) | intracellular | 1.1.1.100 | - | -
MNXR21507_i | a 3R-hydroxyglutaryl-[acp] methyl ester ⇌ an enoylglutaryl-[acp] methyl ester + H2O | intracellular | 4.2.1.59 | - | -
MNXR23888_i | H(+) + a 3-oxo-petroslinoyl-[acp] + NADPH ⇌ a (R)-3-hydroxypetroselinoyl-[acp] + NADP(+) | intracellular | 1.1.1.100 | - | -
MNXR64039_i | H(+) + a cis-delta13-3-oxo-C32:1-[acp] + NADPH ⇌ a cis-delta13-3-hydroxyC32:1-[acp] + NADP(+) | intracellular | 1.1.1.100 | - | -
MNXR64051_i | H(+) + a cis-delta15-3-oxo-C34:1-[acp] + NADPH ⇌ a cis-delta15-3-hydroxyC34:1-[acp] + NADP(+) | intracellular | 1.1.1.100 | - | -
MNXR64059_i | H(+) + a cis,cis-delta19,37-3-oxo-C56:2-[acp] + NADPH ⇌ a cis,cis-delta19,37-3-hydroxy-C56:2-[acp] + NADP(+) | intracellular | 1.1.1.100 | MetaCyc_GHMF_6827_MONOMER or MetaCyc_GHMF_163_MONOMER or MetaCyc_GHMF_223_MONOMER or MetaCyc_GHMF_512_MONOMER or MetaCyc_GHMF_532_MONOMER or MetaCyc_GHMF_555_MONOMER or MetaCyc_GHMF_1190_MONOMER or MetaCyc_GHMF_1381_MONOMER or MetaCyc_GHMF_1385_MONOMER or MetaCyc_GHMF_1482_MONOMER or MetaCyc_GHMF_1483_MONOMER or MetaCyc_GHMF_1503_MONOMER or MetaCyc_GHMF_1508_MONOMER or MetaCyc_GHMF_1569_MONOMER or MetaCyc_GHMF_1836_MONOMER or MetaCyc_GHMF_2267_MONOMER or MetaCyc_GHMF_2274_MONOMER or MetaCyc_GHMF_2282_MONOMER or MetaCyc_GHMF_2292_MONOMER or MetaCyc_GHMF_2309_MONOMER or MetaCyc_GHMF_2382_MONOMER or MetaCyc_GHMF_2465_MONOMER or MetaCyc_GHMF_2490_MONOMER or MetaCyc_GHMF_2574_MONOMER or MetaCyc_GHMF_2591_MONOMER or MetaCyc_GHMF_2619_MONOMER or MetaCyc_GHMF_2621_MONOMER or MetaCyc_GHMF_2625_MONOMER or MetaCyc_GHMF_2640_MONOMER or MetaCyc_GHMF_2641_MONOMER or MetaCyc_GHMF_2706_MONOMER or MetaCyc_GHMF_2709_MONOMER or MetaCyc_GHMF_2710_MONOMER or MetaCyc_GHMF_2719_MONOMER or MetaCyc_GHMF_2959_MONOMER or MetaCyc_GHMF_3138_MONOMER or MetaCyc_GHMF_3154_MONOMER or MetaCyc_GHMF_3260_MONOMER or MetaCyc_GHMF_3397_MONOMER or MetaCyc_GHMF_3407_MONOMER or MetaCyc_GHMF_3753_MONOMER or MetaCyc_GHMF_3759_MONOMER or MetaCyc_GHMF_3764_MONOMER or MetaCyc_GHMF_3938_MONOMER or MetaCyc_GHMF_4032_MONOMER or MetaCyc_GHMF_4126_MONOMER or MetaCyc_GHMF_4134_MONOMER or MetaCyc_GHMF_4141_MONOMER or MetaCyc_GHMF_4167_MONOMER or MetaCyc_GHMF_4170_MONOMER or MetaCyc_GHMF_4233_MONOMER or MetaCyc_GHMF_5548_MONOMER or MetaCyc_GHMF_5551_MONOMER or MetaCyc_GHMF_5565_MONOMER or MetaCyc_GHMF_5740_MONOMER or MetaCyc_GHMF_6227_MONOMER or MetaCyc_GHMF_6273_MONOMER or MetaCyc_GHMF_6385_MONOMER or MetaCyc_GHMF_6535_MONOMER | -
MNXR64065_i | H(+) + a cis,cis-delta15,27-3-oxo-C46:2-[acp] + NADPH ⇌ a cis,cis-delta15,27-3-hydroxyC46:2-[acp] + NADP(+) | intracellular | 1.1.1.100 | MetaCyc_GHMF_6827_MONOMER or MetaCyc_GHMF_163_MONOMER or MetaCyc_GHMF_223_MONOMER or MetaCyc_GHMF_512_MONOMER or MetaCyc_GHMF_532_MONOMER or MetaCyc_GHMF_555_MONOMER or MetaCyc_GHMF_1190_MONOMER or MetaCyc_GHMF_1381_MONOMER or MetaCyc_GHMF_1385_MONOMER or MetaCyc_GHMF_1482_MONOMER or MetaCyc_GHMF_1483_MONOMER or MetaCyc_GHMF_1503_MONOMER or MetaCyc_GHMF_1508_MONOMER or MetaCyc_GHMF_1569_MONOMER or MetaCyc_GHMF_1836_MONOMER or MetaCyc_GHMF_2267_MONOMER or MetaCyc_GHMF_2274_MONOMER or MetaCyc_GHMF_2282_MONOMER or MetaCyc_GHMF_2292_MONOMER or MetaCyc_GHMF_2309_MONOMER or MetaCyc_GHMF_2382_MONOMER or MetaCyc_GHMF_2465_MONOMER or MetaCyc_GHMF_2490_MONOMER or MetaCyc_GHMF_2574_MONOMER or MetaCyc_GHMF_2591_MONOMER or MetaCyc_GHMF_2619_MONOMER or MetaCyc_GHMF_2621_MONOMER or MetaCyc_GHMF_2625_MONOMER or MetaCyc_GHMF_2640_MONOMER or MetaCyc_GHMF_2641_MONOMER or MetaCyc_GHMF_2706_MONOMER or MetaCyc_GHMF_2709_MONOMER or MetaCyc_GHMF_2710_MONOMER or MetaCyc_GHMF_2719_MONOMER or MetaCyc_GHMF_2959_MONOMER or MetaCyc_GHMF_3138_MONOMER or MetaCyc_GHMF_3154_MONOMER or MetaCyc_GHMF_3260_MONOMER or MetaCyc_GHMF_3397_MONOMER or MetaCyc_GHMF_3407_MONOMER or MetaCyc_GHMF_3753_MONOMER or MetaCyc_GHMF_3759_MONOMER or MetaCyc_GHMF_3764_MONOMER or MetaCyc_GHMF_3938_MONOMER or MetaCyc_GHMF_4032_MONOMER or MetaCyc_GHMF_4126_MONOMER or MetaCyc_GHMF_4134_MONOMER or MetaCyc_GHMF_4141_MONOMER or MetaCyc_GHMF_4167_MONOMER or MetaCyc_GHMF_4170_MONOMER or MetaCyc_GHMF_4233_MONOMER or MetaCyc_GHMF_5548_MONOMER or MetaCyc_GHMF_5551_MONOMER or MetaCyc_GHMF_5565_MONOMER or MetaCyc_GHMF_5740_MONOMER or MetaCyc_GHMF_6227_MONOMER or MetaCyc_GHMF_6273_MONOMER or MetaCyc_GHMF_6385_MONOMER or MetaCyc_GHMF_6535_MONOMER | -
MNXR64073_i | H(+) + a cis,cis-delta9,27-3-oxo-C46:2-[acp] + NADPH ⇌ a cis,cis-delta9,27-3-hydroxyC46:2-[acp] + NADP(+) | intracellular | 1.1.1.100 | MetaCyc_GHMF_6827_MONOMER or MetaCyc_GHMF_163_MONOMER or MetaCyc_GHMF_223_MONOMER or MetaCyc_GHMF_512_MONOMER or MetaCyc_GHMF_532_MONOMER or MetaCyc_GHMF_555_MONOMER or MetaCyc_GHMF_1190_MONOMER or MetaCyc_GHMF_1381_MONOMER or MetaCyc_GHMF_1385_MONOMER or MetaCyc_GHMF_1482_MONOMER or MetaCyc_GHMF_1483_MONOMER or MetaCyc_GHMF_1503_MONOMER or MetaCyc_GHMF_1508_MONOMER or MetaCyc_GHMF_1569_MONOMER or MetaCyc_GHMF_1836_MONOMER or MetaCyc_GHMF_2267_MONOMER or MetaCyc_GHMF_2274_MONOMER or MetaCyc_GHMF_2282_MONOMER or MetaCyc_GHMF_2292_MONOMER or MetaCyc_GHMF_2309_MONOMER or MetaCyc_GHMF_2382_MONOMER or MetaCyc_GHMF_2465_MONOMER or MetaCyc_GHMF_2490_MONOMER or MetaCyc_GHMF_2574_MONOMER or MetaCyc_GHMF_2591_MONOMER or MetaCyc_GHMF_2619_MONOMER or MetaCyc_GHMF_2621_MONOMER or MetaCyc_GHMF_2625_MONOMER or MetaCyc_GHMF_2640_MONOMER or MetaCyc_GHMF_2641_MONOMER or MetaCyc_GHMF_2706_MONOMER or MetaCyc_GHMF_2709_MONOMER or MetaCyc_GHMF_2710_MONOMER or MetaCyc_GHMF_2719_MONOMER or MetaCyc_GHMF_2959_MONOMER or MetaCyc_GHMF_3138_MONOMER or MetaCyc_GHMF_3154_MONOMER or MetaCyc_GHMF_3260_MONOMER or MetaCyc_GHMF_3397_MONOMER or MetaCyc_GHMF_3407_MONOMER or MetaCyc_GHMF_3753_MONOMER or MetaCyc_GHMF_3759_MONOMER or MetaCyc_GHMF_3764_MONOMER or MetaCyc_GHMF_3938_MONOMER or MetaCyc_GHMF_4032_MONOMER or MetaCyc_GHMF_4126_MONOMER or MetaCyc_GHMF_4134_MONOMER or MetaCyc_GHMF_4141_MONOMER or MetaCyc_GHMF_4167_MONOMER or MetaCyc_GHMF_4170_MONOMER or MetaCyc_GHMF_4233_MONOMER or MetaCyc_GHMF_5548_MONOMER or MetaCyc_GHMF_5551_MONOMER or MetaCyc_GHMF_5565_MONOMER or MetaCyc_GHMF_5740_MONOMER or MetaCyc_GHMF_6227_MONOMER or MetaCyc_GHMF_6273_MONOMER or MetaCyc_GHMF_6385_MONOMER or MetaCyc_GHMF_6535_MONOMER | -
MNXR64052_i | H(+) + a cis-delta7-3-oxo-C26:1-[acp] + NADPH ⇌ a cis-delta7-3-hydroxyC26:1-[acp] + NADP(+) | intracellular | 1.1.1.100 | - | -
MNXR23878_i | H(+) + NADPH + a 3-oxo-myristoyl-[acp] ⇌ NADP(+) + an (3R)-3-hydroxymyristoyl-[acp] | intracellular | 1.1.1.100 | - | -
MNXR23879_i | H2O + a trans tetradec-2-enoyl-[acp] ⇌ an (3R)-3-hydroxymyristoyl-[acp] | intracellular | 4.2.1.59 | - | -
MNXR24130_i | H(+) + a 3-oxo-cis-Δ5-dodecenoyl-[acp] + NADPH ⇌ a 3R-hydroxy cis Δ5-dodecenoyl-[acp] + NADP(+) | intracellular | 1.1.1.100 | MetaCyc_GHMF_6827_MONOMER or MetaCyc_GHMF_163_MONOMER or MetaCyc_GHMF_223_MONOMER or MetaCyc_GHMF_512_MONOMER or MetaCyc_GHMF_532_MONOMER or MetaCyc_GHMF_555_MONOMER or MetaCyc_GHMF_1190_MONOMER or MetaCyc_GHMF_1381_MONOMER or MetaCyc_GHMF_1385_MONOMER or MetaCyc_GHMF_1482_MONOMER or MetaCyc_GHMF_1483_MONOMER or MetaCyc_GHMF_1503_MONOMER or MetaCyc_GHMF_1508_MONOMER or MetaCyc_GHMF_1569_MONOMER or MetaCyc_GHMF_1836_MONOMER or MetaCyc_GHMF_2267_MONOMER or MetaCyc_GHMF_2274_MONOMER or MetaCyc_GHMF_2282_MONOMER or MetaCyc_GHMF_2292_MONOMER or MetaCyc_GHMF_2309_MONOMER or MetaCyc_GHMF_2382_MONOMER or MetaCyc_GHMF_2465_MONOMER or MetaCyc_GHMF_2490_MONOMER or MetaCyc_GHMF_2574_MONOMER or MetaCyc_GHMF_2591_MONOMER or MetaCyc_GHMF_2619_MONOMER or MetaCyc_GHMF_2621_MONOMER or MetaCyc_GHMF_2625_MONOMER or MetaCyc_GHMF_2640_MONOMER or MetaCyc_GHMF_2641_MONOMER or MetaCyc_GHMF_2706_MONOMER or MetaCyc_GHMF_2709_MONOMER or MetaCyc_GHMF_2710_MONOMER or MetaCyc_GHMF_2719_MONOMER or MetaCyc_GHMF_2959_MONOMER or MetaCyc_GHMF_3138_MONOMER or MetaCyc_GHMF_3154_MONOMER or MetaCyc_GHMF_3260_MONOMER or MetaCyc_GHMF_3397_MONOMER or MetaCyc_GHMF_3407_MONOMER or MetaCyc_GHMF_3753_MONOMER or MetaCyc_GHMF_3759_MONOMER or MetaCyc_GHMF_3764_MONOMER or MetaCyc_GHMF_3938_MONOMER or MetaCyc_GHMF_4032_MONOMER or MetaCyc_GHMF_4126_MONOMER or MetaCyc_GHMF_4134_MONOMER or MetaCyc_GHMF_4141_MONOMER or MetaCyc_GHMF_4167_MONOMER or MetaCyc_GHMF_4170_MONOMER or MetaCyc_GHMF_4233_MONOMER or MetaCyc_GHMF_5548_MONOMER or MetaCyc_GHMF_5551_MONOMER or MetaCyc_GHMF_5565_MONOMER or MetaCyc_GHMF_5740_MONOMER or MetaCyc_GHMF_6227_MONOMER or MetaCyc_GHMF_6273_MONOMER or MetaCyc_GHMF_6385_MONOMER or MetaCyc_GHMF_6535_MONOMER | -
MNXR24131_i | a trans-Δ3-cis-Δ5-dodecenoyl-[acp] + H2O ⇌ a 3R-hydroxy cis Δ5-dodecenoyl-[acp] | intracellular | 4.2.1.59 | - | -
MNXR64011_i | H(+) + a cis,cis-delta13,31-3-oxo-C50:2-[acp] + NADPH ⇌ a cis,cis-delta13,31-3-hydroxy C50:2-[acp] + NADP(+) | intracellular | 1.1.1.100 | MetaCyc_GHMF_6827_MONOMER or MetaCyc_GHMF_163_MONOMER or MetaCyc_GHMF_223_MONOMER or MetaCyc_GHMF_512_MONOMER or MetaCyc_GHMF_532_MONOMER or MetaCyc_GHMF_555_MONOMER or MetaCyc_GHMF_1190_MONOMER or MetaCyc_GHMF_1381_MONOMER or MetaCyc_GHMF_1385_MONOMER or MetaCyc_GHMF_1482_MONOMER or MetaCyc_GHMF_1483_MONOMER or MetaCyc_GHMF_1503_MONOMER or MetaCyc_GHMF_1508_MONOMER or MetaCyc_GHMF_1569_MONOMER or MetaCyc_GHMF_1836_MONOMER or MetaCyc_GHMF_2267_MONOMER or MetaCyc_GHMF_2274_MONOMER or MetaCyc_GHMF_2282_MONOMER or MetaCyc_GHMF_2292_MONOMER or MetaCyc_GHMF_2309_MONOMER or MetaCyc_GHMF_2382_MONOMER or MetaCyc_GHMF_2465_MONOMER or MetaCyc_GHMF_2490_MONOMER or MetaCyc_GHMF_2574_MONOMER or MetaCyc_GHMF_2591_MONOMER or MetaCyc_GHMF_2619_MONOMER or MetaCyc_GHMF_2621_MONOMER or MetaCyc_GHMF_2625_MONOMER or MetaCyc_GHMF_2640_MONOMER or MetaCyc_GHMF_2641_MONOMER or MetaCyc_GHMF_2706_MONOMER or MetaCyc_GHMF_2709_MONOMER or MetaCyc_GHMF_2710_MONOMER or MetaCyc_GHMF_2719_MONOMER or MetaCyc_GHMF_2959_MONOMER or MetaCyc_GHMF_3138_MONOMER or MetaCyc_GHMF_3154_MONOMER or MetaCyc_GHMF_3260_MONOMER or MetaCyc_GHMF_3397_MONOMER or MetaCyc_GHMF_3407_MONOMER or MetaCyc_GHMF_3753_MONOMER or MetaCyc_GHMF_3759_MONOMER or MetaCyc_GHMF_3764_MONOMER or MetaCyc_GHMF_3938_MONOMER or MetaCyc_GHMF_4032_MONOMER or MetaCyc_GHMF_4126_MONOMER or MetaCyc_GHMF_4134_MONOMER or MetaCyc_GHMF_4141_MONOMER or MetaCyc_GHMF_4167_MONOMER or MetaCyc_GHMF_4170_MONOMER or MetaCyc_GHMF_4233_MONOMER or MetaCyc_GHMF_5548_MONOMER or MetaCyc_GHMF_5551_MONOMER or MetaCyc_GHMF_5565_MONOMER or MetaCyc_GHMF_5740_MONOMER or MetaCyc_GHMF_6227_MONOMER or MetaCyc_GHMF_6273_MONOMER or MetaCyc_GHMF_6385_MONOMER or MetaCyc_GHMF_6535_MONOMER | -
MNXR23868_i | H(+) + NADPH + a 3-oxo-octanoyl-[acp] ⇌ a (R)-3-hydroxyoctanoyl-[acp] + NADP(+) | intracellular | 1.1.1.100 | - | -
MNXR20007_i | H2O + a trans oct-2-enoyl-[acp] ⇌ a (R)-3-hydroxyoctanoyl-[acp] | intracellular | 4.2.1.59 | - | -
MNXR64037_i | H(+) + a cis,cis-delta9,21-3-oxo-C40:2-[acp] + NADPH ⇌ a cis,cis-delta9,21-3-hydroxyC40:2-[acp] + NADP(+) | intracellular | 1.1.1.100 | MetaCyc_GHMF_6827_MONOMER or MetaCyc_GHMF_163_MONOMER or MetaCyc_GHMF_223_MONOMER or MetaCyc_GHMF_512_MONOMER or MetaCyc_GHMF_532_MONOMER or MetaCyc_GHMF_555_MONOMER or MetaCyc_GHMF_1190_MONOMER or MetaCyc_GHMF_1381_MONOMER or MetaCyc_GHMF_1385_MONOMER or MetaCyc_GHMF_1482_MONOMER or MetaCyc_GHMF_1483_MONOMER or MetaCyc_GHMF_1503_MONOMER or MetaCyc_GHMF_1508_MONOMER or MetaCyc_GHMF_1569_MONOMER or MetaCyc_GHMF_1836_MONOMER or MetaCyc_GHMF_2267_MONOMER or MetaCyc_GHMF_2274_MONOMER or MetaCyc_GHMF_2282_MONOMER or MetaCyc_GHMF_2292_MONOMER or MetaCyc_GHMF_2309_MONOMER or MetaCyc_GHMF_2382_MONOMER or MetaCyc_GHMF_2465_MONOMER or MetaCyc_GHMF_2490_MONOMER or MetaCyc_GHMF_2574_MONOMER or MetaCyc_GHMF_2591_MONOMER or MetaCyc_GHMF_2619_MONOMER or MetaCyc_GHMF_2621_MONOMER or MetaCyc_GHMF_2625_MONOMER or MetaCyc_GHMF_2640_MONOMER or MetaCyc_GHMF_2641_MONOMER or MetaCyc_GHMF_2706_MONOMER or MetaCyc_GHMF_2709_MONOMER or MetaCyc_GHMF_2710_MONOMER or MetaCyc_GHMF_2719_MONOMER or MetaCyc_GHMF_2959_MONOMER or MetaCyc_GHMF_3138_MONOMER or MetaCyc_GHMF_3154_MONOMER or MetaCyc_GHMF_3260_MONOMER or MetaCyc_GHMF_3397_MONOMER or MetaCyc_GHMF_3407_MONOMER or MetaCyc_GHMF_3753_MONOMER or MetaCyc_GHMF_3759_MONOMER or MetaCyc_GHMF_3764_MONOMER or MetaCyc_GHMF_3938_MONOMER or MetaCyc_GHMF_4032_MONOMER or MetaCyc_GHMF_4126_MONOMER or MetaCyc_GHMF_4134_MONOMER or MetaCyc_GHMF_4141_MONOMER or MetaCyc_GHMF_4167_MONOMER or MetaCyc_GHMF_4170_MONOMER or MetaCyc_GHMF_4233_MONOMER or MetaCyc_GHMF_5548_MONOMER or MetaCyc_GHMF_5551_MONOMER or MetaCyc_GHMF_5565_MONOMER or MetaCyc_GHMF_5740_MONOMER or MetaCyc_GHMF_6227_MONOMER or MetaCyc_GHMF_6273_MONOMER or MetaCyc_GHMF_6385_MONOMER or MetaCyc_GHMF_6535_MONOMER | -
MNXR64025_i | H(+) + a cis,cis-delta17,35-3-oxo-C54:2-[acp] + NADPH ⇌ a cis,cis-delta17,35-3-hydroxyC54:2-[acp] + NADP(+) | intracellular | 1.1.1.100 | MetaCyc_GHMF_6827_MONOMER or MetaCyc_GHMF_163_MONOMER or MetaCyc_GHMF_223_MONOMER or MetaCyc_GHMF_512_MONOMER or MetaCyc_GHMF_532_MONOMER or MetaCyc_GHMF_555_MONOMER or MetaCyc_GHMF_1190_MONOMER or MetaCyc_GHMF_1381_MONOMER or MetaCyc_GHMF_1385_MONOMER or MetaCyc_GHMF_1482_MONOMER or MetaCyc_GHMF_1483_MONOMER or MetaCyc_GHMF_1503_MONOMER or MetaCyc_GHMF_1508_MONOMER or MetaCyc_GHMF_1569_MONOMER or MetaCyc_GHMF_1836_MONOMER or MetaCyc_GHMF_2267_MONOMER or MetaCyc_GHMF_2274_MONOMER or MetaCyc_GHMF_2282_MONOMER or MetaCyc_GHMF_2292_MONOMER or MetaCyc_GHMF_2309_MONOMER or MetaCyc_GHMF_2382_MONOMER or MetaCyc_GHMF_2465_MONOMER or MetaCyc_GHMF_2490_MONOMER or MetaCyc_GHMF_2574_MONOMER or MetaCyc_GHMF_2591_MONOMER or MetaCyc_GHMF_2619_MONOMER or MetaCyc_GHMF_2621_MONOMER or MetaCyc_GHMF_2625_MONOMER or MetaCyc_GHMF_2640_MONOMER or MetaCyc_GHMF_2641_MONOMER or MetaCyc_GHMF_2706_MONOMER or MetaCyc_GHMF_2709_MONOMER or MetaCyc_GHMF_2710_MONOMER or MetaCyc_GHMF_2719_MONOMER or MetaCyc_GHMF_2959_MONOMER or MetaCyc_GHMF_3138_MONOMER or MetaCyc_GHMF_3154_MONOMER or MetaCyc_GHMF_3260_MONOMER or MetaCyc_GHMF_3397_MONOMER or MetaCyc_GHMF_3407_MONOMER or MetaCyc_GHMF_3753_MONOMER or MetaCyc_GHMF_3759_MONOMER or MetaCyc_GHMF_3764_MONOMER or MetaCyc_GHMF_3938_MONOMER or MetaCyc_GHMF_4032_MONOMER or MetaCyc_GHMF_4126_MONOMER or MetaCyc_GHMF_4134_MONOMER or MetaCyc_GHMF_4141_MONOMER or MetaCyc_GHMF_4167_MONOMER or MetaCyc_GHMF_4170_MONOMER or MetaCyc_GHMF_4233_MONOMER or MetaCyc_GHMF_5548_MONOMER or MetaCyc_GHMF_5551_MONOMER or MetaCyc_GHMF_5565_MONOMER or MetaCyc_GHMF_5740_MONOMER or MetaCyc_GHMF_6227_MONOMER or MetaCyc_GHMF_6273_MONOMER or MetaCyc_GHMF_6385_MONOMER or MetaCyc_GHMF_6535_MONOMER | -
MNXR64058_i | H(+) + a cis,cis-delta5,17-3-oxo-C36:2-[acp] + NADPH ⇌ a cis,cis-delta5,17-3-hydroxyC36:2[acp] + NADP(+) | intracellular | 1.1.1.100 | MetaCyc_GHMF_6827_MONOMER or MetaCyc_GHMF_163_MONOMER or MetaCyc_GHMF_223_MONOMER or MetaCyc_GHMF_512_MONOMER or MetaCyc_GHMF_532_MONOMER or MetaCyc_GHMF_555_MONOMER or MetaCyc_GHMF_1190_MONOMER or MetaCyc_GHMF_1381_MONOMER or MetaCyc_GHMF_1385_MONOMER or MetaCyc_GHMF_1482_MONOMER or MetaCyc_GHMF_1483_MONOMER or MetaCyc_GHMF_1503_MONOMER or MetaCyc_GHMF_1508_MONOMER or MetaCyc_GHMF_1569_MONOMER or MetaCyc_GHMF_1836_MONOMER or MetaCyc_GHMF_2267_MONOMER or MetaCyc_GHMF_2274_MONOMER or MetaCyc_GHMF_2282_MONOMER or MetaCyc_GHMF_2292_MONOMER or MetaCyc_GHMF_2309_MONOMER or MetaCyc_GHMF_2382_MONOMER or MetaCyc_GHMF_2465_MONOMER or MetaCyc_GHMF_2490_MONOMER or MetaCyc_GHMF_2574_MONOMER or MetaCyc_GHMF_2591_MONOMER or MetaCyc_GHMF_2619_MONOMER or MetaCyc_GHMF_2621_MONOMER or MetaCyc_GHMF_2625_MONOMER or MetaCyc_GHMF_2640_MONOMER or MetaCyc_GHMF_2641_MONOMER or MetaCyc_GHMF_2706_MONOMER or MetaCyc_GHMF_2709_MONOMER or MetaCyc_GHMF_2710_MONOMER or MetaCyc_GHMF_2719_MONOMER or MetaCyc_GHMF_2959_MONOMER or MetaCyc_GHMF_3138_MONOMER or MetaCyc_GHMF_3154_MONOMER or MetaCyc_GHMF_3260_MONOMER or MetaCyc_GHMF_3397_MONOMER or MetaCyc_GHMF_3407_MONOMER or MetaCyc_GHMF_3753_MONOMER or MetaCyc_GHMF_3759_MONOMER or MetaCyc_GHMF_3764_MONOMER or MetaCyc_GHMF_3938_MONOMER or MetaCyc_GHMF_4032_MONOMER or MetaCyc_GHMF_4126_MONOMER or MetaCyc_GHMF_4134_MONOMER or MetaCyc_GHMF_4141_MONOMER or MetaCyc_GHMF_4167_MONOMER or MetaCyc_GHMF_4170_MONOMER or MetaCyc_GHMF_4233_MONOMER or MetaCyc_GHMF_5548_MONOMER or MetaCyc_GHMF_5551_MONOMER or MetaCyc_GHMF_5565_MONOMER or MetaCyc_GHMF_5740_MONOMER or MetaCyc_GHMF_6227_MONOMER or MetaCyc_GHMF_6273_MONOMER or MetaCyc_GHMF_6385_MONOMER or MetaCyc_GHMF_6535_MONOMER | -
MNXR64075_i | H(+) + a cis,cis-delta11,23-3-oxo-C42:2-[acp] + NADPH ⇌ a cis,cis-delta11,23-3-hydroxyC42:2-[acp] + NADP(+) | intracellular | 1.1.1.100 | MetaCyc_GHMF_6827_MONOMER or MetaCyc_GHMF_163_MONOMER or MetaCyc_GHMF_223_MONOMER or MetaCyc_GHMF_512_MONOMER or MetaCyc_GHMF_532_MONOMER or MetaCyc_GHMF_555_MONOMER or MetaCyc_GHMF_1190_MONOMER or MetaCyc_GHMF_1381_MONOMER or MetaCyc_GHMF_1385_MONOMER or MetaCyc_GHMF_1482_MONOMER or MetaCyc_GHMF_1483_MONOMER or MetaCyc_GHMF_1503_MONOMER or MetaCyc_GHMF_1508_MONOMER or MetaCyc_GHMF_1569_MONOMER or MetaCyc_GHMF_1836_MONOMER or MetaCyc_GHMF_2267_MONOMER or MetaCyc_GHMF_2274_MONOMER or MetaCyc_GHMF_2282_MONOMER or MetaCyc_GHMF_2292_MONOMER or MetaCyc_GHMF_2309_MONOMER or MetaCyc_GHMF_2382_MONOMER or MetaCyc_GHMF_2465_MONOMER or MetaCyc_GHMF_2490_MONOMER or MetaCyc_GHMF_2574_MONOMER or MetaCyc_GHMF_2591_MONOMER or MetaCyc_GHMF_2619_MONOMER or MetaCyc_GHMF_2621_MONOMER or MetaCyc_GHMF_2625_MONOMER or MetaCyc_GHMF_2640_MONOMER or MetaCyc_GHMF_2641_MONOMER or MetaCyc_GHMF_2706_MONOMER or MetaCyc_GHMF_2709_MONOMER or MetaCyc_GHMF_2710_MONOMER or MetaCyc_GHMF_2719_MONOMER or MetaCyc_GHMF_2959_MONOMER or MetaCyc_GHMF_3138_MONOMER or MetaCyc_GHMF_3154_MONOMER or MetaCyc_GHMF_3260_MONOMER or MetaCyc_GHMF_3397_MONOMER or MetaCyc_GHMF_3407_MONOMER or MetaCyc_GHMF_3753_MONOMER or MetaCyc_GHMF_3759_MONOMER or MetaCyc_GHMF_3764_MONOMER or MetaCyc_GHMF_3938_MONOMER or MetaCyc_GHMF_4032_MONOMER or MetaCyc_GHMF_4126_MONOMER or MetaCyc_GHMF_4134_MONOMER or MetaCyc_GHMF_4141_MONOMER or MetaCyc_GHMF_4167_MONOMER or MetaCyc_GHMF_4170_MONOMER or MetaCyc_GHMF_4233_MONOMER or MetaCyc_GHMF_5548_MONOMER or MetaCyc_GHMF_5551_MONOMER or MetaCyc_GHMF_5565_MONOMER or MetaCyc_GHMF_5740_MONOMER or MetaCyc_GHMF_6227_MONOMER or MetaCyc_GHMF_6273_MONOMER or MetaCyc_GHMF_6385_MONOMER or MetaCyc_GHMF_6535_MONOMER | -
RXN-14014 | (4S)-4-hydroxy-2,3,4,5-tetrahydro-(2S)-dipicolinate + NADPH + H(+) ⇌ (S)-2,3,4,5-tetrahydrodipicolinate(2-) + NADP(+) + H2O | intracellular | - | MetaCyc_GHMF_4703_MONOMER | -
CoA:NADP+ oxidoreductase | H(+) + CoA-disulfide + NADPH ⇌ 2 CoA + NADP(+) | intracellular | 1.8.1.14 | MetaCyc_GHMF_1649_MONOMER or MetaCyc_GHMF_6341_MONOMER | -
S-(hydroxymethyl)glutathione:NADP+ oxidoreductase | H(+) + NADPH + S-formylglutathionate(1-) ⇌ S-(hydroxymethyl)glutathione(1-) + NADP(+) | intracellular | 1.1.1.284 | MetaCyc_GHMF_294_MONOMER or MetaCyc_GHMF_2397_MONOMER | -
Secondary alcohol:NADP+ oxidoreductase | H(+) + NADPH + ketone ⇌ a secondary alcohol + NADP(+) | intracellular | 1.1.1.184 | MetaCyc_GHMF_3425_MONOMER | -
Secondary_alcohol:NAD+ oxidoreductase | H(+) + NADH(2-) + ketone ⇌ a secondary alcohol + NAD(+) | intracellular | 1.1.1.1, 1.1.1.- | MetaCyc_GHMF_1516_MONOMER or MetaCyc_GHMF_1734_MONOMER or MetaCyc_GHMF_2298_MONOMER or MetaCyc_GHMF_4361_MONOMER or MetaCyc_GHMF_4570_MONOMER or MetaCyc_GHMF_5032_MONOMER or MetaCyc_GHMF_5041_MONOMER or MetaCyc_GHMF_6590_MONOMER or MetaCyc_GHMF_307_MONOMER | -
MNXR11142_i | H(+) + NADH(2-) + D-proline zwitterion ⇌ 5-aminopentanoate + NAD(+) | intracellular | 1.21.4.-, 1.21.4.1 | - | -
MNXR23948_i | H(+) + NADH(2-) + a crotonyl-[acp] ⇌ a butyryl-[acp] + NAD(+) | intracellular | 1.3.1.9 | MetaCyc_GHMF_3406_MONOMER | -
MNXR63792_i | H(+) + a butyryl-[acp] + malonyl-CoA ⇌ CoA + CO(2) + a 3-oxo-hexanoyl-[acp] | intracellular | 2.3.1.41 | MetaCyc_GHMF_2168_MONOMER | -
MNXR37880_i | CO(2) + a 3-oxo-hexanoyl-[acp] + holo-[acyl-carrier protein] ⇌ a butyryl-[acp] + a malonyl-[acp] | intracellular | 2.3.1.41 | MetaCyc_GHMF_2168_MONOMER | -
MNXR64018_i | a cis-delta19-C38:1-[acp] + a malonyl-[acp] ⇌ a cis-delta21-3-oxo-C40:1-[acp] + CO(2) + holo-[acyl-carrier protein] | intracellular | 2.3.1.41 | MetaCyc_GHMF_2168_MONOMER | -
RXN3O-1803 | a palmitoyl-[acp] + a malonyl-[acp] ⇌ a 3-oxo-stearoyl-[acp] + CO(2) + holo-[acyl-carrier protein] | intracellular | - | MetaCyc_GHMF_2168_MONOMER | -
MNXR63788_i | H(+) + a palmitoyl-[acp] + malonyl-CoA ⇌ a 3-oxo-stearoyl-[acp] + CoA + CO(2) | intracellular | 2.3.1.41 | MetaCyc_GHMF_2168_MONOMER | -
MNXR62453_i | CoA + oxidized ferredoxin + 5-chloro-4-hydroxy-2-oxopentanoate ⇌ 4-chloro-3-hydroxybutyryl-CoA + CO(2) + reduced ferredoxin | intracellular | 4.1.1.- | - | -
MNXR21671_i | 4-chloro-3-hydroxybutyryl-CoA ⇌ 4-chloro-crotonyl-CoA + H2O | intracellular | 4.2.1.- | MetaCyc_GHMF_6203_MONOMER | -
cyanuric acid amidohydrolase | CO(2) + biuret ⇌ cyanuric acid + H2O | intracellular | 3.5.2.15 | MetaCyc_GHMF_3224_MONOMER | -
MNXR11510_i | 2 H(+) + urea-1-carboxylate + ADP + phosphate ⇌ urea + CO(2) + H2O + ATP | intracellular | 6.3.4.6 | MetaCyc_GHMF_6221_MONOMER | -
3-methyl-2-oxobutanoate:NAD+ oxidoreductase (CoA-mehtylpropanoylating) | CoA + 3-methyl-2-oxobutanoate + NAD(+) ⇌ NADH(2-) + CO(2) + isobutyryl-CoA | intracellular | 1.2.1.25 | - | -
MNXR63289_i | H(+) + 2-acetyllactate + an oxidized electron acceptor ⇌ CO(2) + butane-2,3-dione + AH2 | intracellular | - | - | -
MNXR62255_i | 2 H(+) + ascorbate + an oxidized electron acceptor ⇌ AH2 + Ascorbate radical | intracellular | - | - | -
MNXR58209_i | H2O + an oxidized electron acceptor + (R)-nicotine ⇌ (R)-6-hydroxynicotinium + AH2 | intracellular | 1.5.99.4 | MetaCyc_GHMF_2594_MONOMER | -
MNXR56691_i | (S)-6-hydroxynicotinium(1+) + AH2 ⇌ (S)-nicotine + H2O + an oxidized electron acceptor | intracellular | 1.5.99.4 | MetaCyc_GHMF_5105_MONOMER | -
MNXR24636_i | H2O + an oxidized flavoprotein + 2'-hydroxynicotine ⇌ (S)-nicotine + a reduced flavoprotein + dioxygen | intracellular | 1.14.14.1 | MetaCyc_GHMF_5946_MONOMER | -
MNXR24689_i | (S)-nicotine + a reduced flavoprotein ⇌ nicotine-Δ1'5'-iminium ion + an oxidized flavoprotein | intracellular | 1.14.14.1 | MetaCyc_GHMF_5946_MONOMER | -
MNXR64122_i | 5'-hydroxycotinine + H2O + an oxidized flavoprotein ⇌ a reduced flavoprotein + dioxygen + (-)-cotinine | intracellular | 1.14.14.1 | MetaCyc_GHMF_5946_MONOMER | -
MNXR23496_i | H2O + an oxidized flavoprotein + 3,4-dihydroxybenzaldehyde ⇌ a reduced flavoprotein + dioxygen + 4-hydroxybenzaldehyde | intracellular | 1.14.14.1 | MetaCyc_GHMF_5946_MONOMER | -
MNXR23379_i | hydroxyacetone + H2O + an oxidized flavoprotein ⇌ a reduced flavoprotein + acetone + dioxygen | intracellular | 1.14.14.1 | MetaCyc_GHMF_5946_MONOMER | -
MNXR64127_i | N'-hydroxymethyl-norcotinine + H2O + an oxidized flavoprotein ⇌ a reduced flavoprotein + dioxygen + (-)-cotinine | intracellular | 1.14.14.1 | MetaCyc_GHMF_5946_MONOMER | -
MNXR21195_i | H2O + an oxidized flavoprotein + formaldehyde + N-acetylserotonin ⇌ melatonin + a reduced flavoprotein + dioxygen | intracellular | 1.14.14.1 | MetaCyc_GHMF_5946_MONOMER | -
MNXR64120_i | H2O + an oxidized flavoprotein + trans-3-hydroxycotinine ⇌ a reduced flavoprotein + dioxygen + (-)-cotinine | intracellular | 1.14.14.1 | MetaCyc_GHMF_5946_MONOMER | -
MNXR64130_i | hydroxybupropion + H2O + an oxidized flavoprotein ⇌ a reduced flavoprotein + dioxygen + bupropion | intracellular | 1.14.14.1 | MetaCyc_GHMF_5946_MONOMER | -
alkane,reduced-flavoprotein:oxygen oxidoreductase (RH-hydroxylating) | H2O + an oxidized flavoprotein + a primary alcohol ⇌ a reduced flavoprotein + A + dioxygen | intracellular | 1.14.14.1 | MetaCyc_GHMF_506_MONOMER or MetaCyc_GHMF_1496_MONOMER or MetaCyc_GHMF_1501_MONOMER or MetaCyc_GHMF_2593_MONOMER or MetaCyc_GHMF_2623_MONOMER or MetaCyc_GHMF_2726_MONOMER or MetaCyc_GHMF_3168_MONOMER or MetaCyc_GHMF_3301_MONOMER or MetaCyc_GHMF_4470_MONOMER or MetaCyc_GHMF_5958_MONOMER or MetaCyc_GHMF_6499_MONOMER or MetaCyc_GHMF_5946_MONOMER | -
MNXR62772_i | D-mannopyranose + H2O + an oxidized flavoprotein ⇌ a reduced flavoprotein + 1,5-anhydro-D-mannitol + dioxygen | intracellular | 1.14.14.1 | MetaCyc_GHMF_5946_MONOMER | -
1,5-anhydro-D-mannitol:NADP+ oxidoreductase | H(+) + 1,5-anhydro-D-fructose + NADPH ⇌ 1,5-anhydro-D-mannitol + NADP(+) | intracellular | 1.1.1.292 | - | -
trans-1,2-dihydrobenzene-1,2-diol:NADP+ oxidoreductase | (1R,2R)-cyclohexa-3,5-diene-1,2-diol + NADP(+) ⇌ H(+) + catechol + NADPH | intracellular | 1.3.1.20 | MetaCyc_GHMF_6266_MONOMER | -